Citric acid cycle in Helicobacter pylori NQ4161
Subsystem of AGORA2 Helicobacter pylori NQ4161, a genome-scale metabolic model of Helicobacter pylori NQ4161, version 2.01. It holds 15 reactions and 16 genes.
Reactions are grouped by the subsystem they have in other AGORA2 strains.

1. aconitase (half-reaction A, Citrate hydro-lyase), EC 4.2.1.3
   Citrate <-> cis-Aconitate + H2O  (cytoplasm)
   Genes: AYS35_RS02505
   MetaNetX MNXR443

2. aconitase (half-reaction B, Isocitrate hydro-lyase), EC 4.2.1.3
   cis-Aconitate + H2O <-> Isocitrate  (cytoplasm)
   Genes: AYS35_RS02505
   MetaNetX MNXR30609

3. Isocitrate Dehydrogenase (NADP), EC 1.1.1.42
   Isocitrate + NADP+ -> 2-Oxoglutarate + CO2 + NADPH  (cytoplasm)
   Genes: 992030.3.1246_7.peg

4. 2-oxoglutarate synthase (rev), EC 1.2.7.3
   CO2 + Reduced ferredoxin + Succinyl-CoA <-> 2-Oxoglutarate + CoA + Oxidized ferredoxin + H+  (cytoplasm)
   Genes: 992030.3.1017_14.peg or 992030.3.1018_15.peg or 992030.3.1019_17.peg
   MetaNetX MNXR84838

5. Oxaloacetate synthase, reversible, EC 2.3.3.1, 2.3.3.3, 4.1.3.7
   Citrate + CoA + H+ <-> Acetyl-CoA + H2O + Oxaloacetate  (cytoplasm)
   Genes: 992030.3.1245.peg
   MetaNetX MNXR1298

6. (S)-Malate:FAD oxidoreductase, EC 1.1.5.4
   FAD + L-malate <-> FADH2 + Oxaloacetate  (cytoplasm)
   Genes: AYS35_RS06155 or WP_000061390.1
   MetaNetX MNXR82305

7. ITP oxaloacetate carboxy lyase adding ITP phosphoenolpyruvate forming, irreversible
   ITP(3-) + Oxaloacetate -> CO2 + IDP(3-) + Phosphoenolpyruvate  (cytoplasm)
   Genes: AYS35_RS02815

8. succinate dehyrdogenase, EC 1.3.99.1
   FADH2 + Ubiquinone-8 <-> FAD + Ubiquinol-8  (cytoplasm)
   Genes: AYS35_RS01220 and AYS35_RS01215
   MetaNetX MNXR84240

9. fumarate reductase, EC 1.3.99.1
   Fumarate + Menaquinol 8 -> Menaquinone 8 + Succinate  (cytoplasm)
   Genes: 992030.3.255_22.peg or 992030.3.256_25.peg
   MetaNetX MNXR26704

10. Malate dehydrogenase (menaquinone 8 as acceptor), EC 1.1.5.4
   L-malate + Menaquinone 8 -> Menaquinol 8 + Oxaloacetate  (cytoplasm)
   Genes: 992030.3.1308_40.peg
   MetaNetX MNXR26688

11. succinate dehydrogenase, EC 1.3.5.2
   FAD + Succinate <-> FADH2 + Fumarate  (cytoplasm)
   Genes: (unknown gene and AYS35_RS01220 and AYS35_RS01215) or WP_000706022.1
   MetaNetX MNXR82874

12. fumarate reductase, EC 1.3.99.1
   2-Demethylmenaquinol 8 + Fumarate -> 2-Demethylmenaquinone 8 + Succinate  (cytoplasm)
   Genes: 992030.3.255_22.peg or 992030.3.256_25.peg
   MetaNetX MNXR69006

13. fumarate reductase, EC 1.3.99.1
   Fumarate + Ubiquinol-8 -> Ubiquinone-8 + Succinate  (cytoplasm)

14. Fumarase, EC 4.2.1.2
   Fumarate + H2O <-> L-malate  (cytoplasm)
   Genes: 992030.3.1489_36.peg
   Rhea 12463; KEGG R01082; MetaNetX MNXR99705

15. Malate dehydrogenase (ubiquinone 8 as acceptor), EC 1.1.5.4
   L-malate + Ubiquinone-8 -> Oxaloacetate + Ubiquinol-8  (cytoplasm)
   Genes: 992030.3.1308_40.peg
   MetaNetX MNXR69427